Sulfur metabolism - Bacillus subtilis subsp. subtilis BAB-1
KEGG pathway bsy00920
Organism: Bacillus subtilis subsp. subtilis BAB-1 (Prokaryotes > Bacteria > Bacilli > Bacillus)
Derived from the reference map by orthology, which does not show that the pathway is active here.
Class: Metabolism > Energy metabolism

[Assimilatory sulfate reduction, sulfate => H2S (module M00176, complete in this genome)]
(1) Sulfate <=> Adenylyl sulfate. ATP + Sulfate <=> Diphosphate + Adenylyl sulfate (R00529, EC 2.7.7.4). Catalysed by sulfate adenylyltransferase: sat (I653_08020), sat (I653_05525).
(2) Adenylyl sulfate => 3'-Phosphoadenylyl sulfate. ATP + Adenylyl sulfate <=> ADP + 3'-Phosphoadenylyl sulfate (R00509, EC 2.7.1.25). Catalysed by adenylylsulfate kinase: I653_08025, I653_05520.
(3) 3'-Phosphoadenylyl sulfate => Sulfite. Thioredoxin + 3'-Phosphoadenylyl sulfate <=> Thioredoxin disulfide + Sulfite + Adenosine 3',5'-bisphosphate (R02021, EC 1.8.4.8). Catalysed by phosphoadenosine phosphosulfate reductase: I653_08010, I653_05530.
(4) Sulfite <=> Hydrogen sulfide. Hydrogen sulfide + 3 NADP+ + 3 H2O <=> Sulfite + 3 NADPH + 3 H+ (R00858, EC 1.8.1.2). Catalysed by sulfite reductase (NADPH) flavoprotein alpha-component: I653_16190; sulfite reductase (NADPH) hemoprotein beta-component: I653_16185.

[Cysteine biosynthesis, serine => cysteine (module M00021, complete in this genome)]
(1) L-Serine => O-Acetyl-L-serine. L-Serine + Acetyl-CoA <=> O-Acetyl-L-serine + CoA (R00586, EC 2.3.1.30). Catalysed by serine O-acetyltransferase: I653_00470.
(2) O-Acetyl-L-serine + Hydrogen sulfide => L-Cysteine. O-Acetyl-L-serine + Hydrogen sulfide <=> L-Cysteine + Acetate (R00897, EC 2.5.1.47). Catalysed by cysteine synthase: I653_00365, I653_14350.

[Further reactions]
3'-Phosphoadenylyl sulfate => Adenylyl sulfate. 3'-Phosphoadenylyl sulfate + H2O <=> Adenylyl sulfate + Orthophosphate (R00508, EC 3.1.3.7). Catalysed by bifunctional oligoribonuclease and PAP phosphatase NrnA: I653_13985.
O-Succinyl-L-homoserine + Hydrogen sulfide => Succinate + L-Homocysteine. O-Succinyl-L-homoserine + Hydrogen sulfide <=> L-Homocysteine + Succinate (R01288, EC 2.5.1.48). Catalysed by cystathionine gamma-synthase: I653_06035.
L-Homocysteine => Hydrogen sulfide. L-Homocysteine + H2O <=> Hydrogen sulfide + Ammonia + 2-Oxobutanoate (R01283, EC 4.4.1.2). Catalysed by cystathionine gamma-lyase / homocysteine desulfhydrase: I653_12940.
L-Homoserine => O-Succinyl-L-homoserine. Succinyl-CoA + L-Homoserine <=> CoA + O-Succinyl-L-homoserine (R01777, EC 2.3.1.46). Catalysed by homoserine O-succinyltransferase/O-acetyltransferase: I653_10415.
Alkanesulfonate => Sulfite. Alkanesulfonate + Reduced FMN + Oxygen <=> Aldehyde + FMN + Sulfite + H2O (R07210, EC 1.14.14.5). Catalysed by alkanesulfonate monooxygenase: I653_04450.
Methanesulfonic acid => Sulfite. Methanesulfonic acid + Reduced FMN + Oxygen <=> FMN + Sulfite + H2O + Formaldehyde (R10206, EC 1.14.14.34, 1.14.14.5). Catalysed by alkanesulfonate monooxygenase: I653_04450.

[Other genes on the map]
I653_04440: aliphatic sulfonate ABC transporter (binding lipoprotein) [K15553]
I653_04445: aliphatic sulfonate ABC transporter permease [K15554]
I653_04435: aliphatic sulfonate ABC transporter (binding protein) [K15555; EC 7.6.2.14]

[Modules complete in this genome]
Cysteine biosynthesis, serine => cysteine (M00021)
Assimilatory sulfate reduction, sulfate => H2S (M00176)
